One subsystem of lane121s003995_shovill (franciscozorrilla/soil_auxo), a genome-scale metabolic model of an organism or community that the file does not name: 88 reactions and 83 genes.
The model file names no subsystems; reactions are grouped by the subsystem or pathway that their identifiers have in BiGG, VMH, KEGG or MetaCyc, so a group may be only a fragment of its pathway.

reaction | equation | compartment | EC | gene rule | PMID
3  AMP transport inout via proton symport | 3 AMP [extracellular space] + H+ [extracellular space] → 3 AMP [cytosol] + H+ [cytosol] | several | - | - | -
3  CMP transport in via proton symport | 3 CMP [extracellular space] + H+ [extracellular space] → 3 CMP [cytosol] + H+ [cytosol] | several | - | - | -
3  UMP transport in via proton symport | 3 UMP [extracellular space] + H+ [extracellular space] → 3 UMP [cytosol] + H+ [cytosol] | several | - | - | -
Trans-4-Hydroxy-L-proline transport (transport mechanism unknown - evidence from biolog data) | Trans 4 Hydroxy L proline [extracellular space] ⇌ Trans 4 Hydroxy L proline [cytosol] | several | - | - | -
Acetoacetate transport (transport mechanism unknown - evidence from biolog data) | Acetoacetate [extracellular space] ⇌ Acetoacetate [cytosol] | several | - | - | -
N-Acetyl-D-glucosamine transport via PEP:Pyr PTS | N-Acetyl-D-glucosamine [extracellular space] + Phosphoenolpyruvate [cytosol] → N-Acetyl-D-glucosamine 6-phosphate [cytosol] + Pyruvate [cytosol] | several | - | contig00011_162 and contig00021_29 | -
Galactose transport via PTS | D-Galactose [extracellular space] + Phosphoenolpyruvate [cytosol] ⇌ D-Galactose 6-phosphate [cytosol] + Pyruvate [cytosol] | several | - | - | -
L-alanine transport via ABC system | L-Alanine [extracellular space] + ATP [cytosol] + H2O [cytosol] → ADP [cytosol] + L-Alanine [cytosol] + H+ [cytosol] + Phosphate [cytosol] | several | - | contig00002_340 and contig00003_60 and contig00003_63 and contig00019_50 and contig00022_25 | -
ARBT6Pt | Arbutin 6-phosphate [extracellular space] ⇌ Arbutin 6-phosphate [cytosol] | several | - | - | -
Arbutin transport via PEPPyr PTS | Arbutin [extracellular space] + Phosphoenolpyruvate [cytosol] → Arbutin 6-phosphate [cytosol] + Pyruvate [cytosol] | several | - | contig00011_162 and contig00021_29 | -
L-arabinose transport via ABC system | L-Arabinose [extracellular space] + ATP [cytosol] + H2O [cytosol] → ADP [cytosol] + L-Arabinose [cytosol] + H+ [cytosol] + Phosphate [cytosol] | several | 3.6.3.17 | contig00022_1 or (contig00001_760 and contig00022_1) | -
Butanesulfonate transport via ABC system | ATP [cytosol] + Butanesulfonate [extracellular space] + H2O [cytosol] → ADP [cytosol] + Butanesulfonate [cytosol] + H+ [cytosol] + Phosphate [cytosol] | several | - | contig00002_266 and contig00002_267 | -
Cadmium transport out via ABC system | ATP [cytosol] + Cadmium [cytosol] + H2O [cytosol] → ADP [cytosol] + Cadmium [extracellular space] + H+ [cytosol] + Phosphate [cytosol] | several | 3.6.3.3, 3.6.3.46 | contig00001_158 | -
Cellobiose transport via ATP transporter | ATP [cytosol] + Cellobiose [extracellular space] + H2O [cytosol] → ADP [cytosol] + Cellobiose [cytosol] + H+ [cytosol] + Phosphate [cytosol] | several | - | contig00008_134 | -
Methanethiol diffusion | Methanethiol [extracellular space] ⇌ Methanethiol [cytosol] | several | - | - | -
Choline transport via ABC system | ATP [cytosol] + Choline [extracellular space] + H2O [cytosol] → ADP [cytosol] + Choline [cytosol] + H+ [cytosol] + Phosphate [cytosol] | several | - | contig00001_333 | -
Dextrin transport in via proton symport | Dextrin [extracellular space] + H+ [extracellular space] → Dextrin [cytosol] + H+ [cytosol] | several | - | - | -
Dihydroxyacetone transport via facilitated diffusion | Dihydroxyacetone [extracellular space] ⇌ Dihydroxyacetone [cytosol] | several | - | - | -
Diacetyl diffusion | Diacetyl [cytosol] ⇌ Diacetyl [extracellular space] | several | - | - | -
Dipeptide transport via ABC system  cgly | ATP [cytosol] + Cys Gly [extracellular space] + H2O [cytosol] → ADP [cytosol] + Cys Gly [cytosol] + H+ [cytosol] + Phosphate [cytosol] | several | - | contig00005_31 and contig00027_40 | -
Dipeptide transport via ABC system  gly asn | ATP [cytosol] + Gly asn L [extracellular space] + H2O [cytosol] → ADP [cytosol] + Gly asn L [cytosol] + H+ [cytosol] + Phosphate [cytosol] | several | - | contig00005_31 and contig00027_40 | -
1-deoxy-d-xyluose transport | 1-deoxy-D-xylulose [extracellular space] ⇌ 1-deoxy-D-xylulose [periplasm] | several | - | - | -
Ethanesulfonate transport via ABC system | ATP [cytosol] + Ethanesulfonate [extracellular space] + H2O [cytosol] → ADP [cytosol] + Ethanesulfonate [cytosol] + H+ [cytosol] + Phosphate [cytosol] | several | - | contig00002_266 and contig00002_267 | -
Iron (II) transport via ABC system | ATP [cytosol] + Fe2+ [extracellular space] + H2O [cytosol] → ADP [cytosol] + Fe2+ [cytosol] + H+ [cytosol] + Phosphate [cytosol] | several | - | contig00004_127 or contig00006_264 | -
Iron (III) transport via ABC system | ATP [cytosol] + Iron (Fe3+) [extracellular space] + H2O [cytosol] → ADP [cytosol] + Iron (Fe3+) [cytosol] + H+ [cytosol] + Phosphate [cytosol] | several | 3.6.3.30 | contig00026_53 or contig00026_54 or (contig00026_53 and contig00026_54) | -
Iron  III  dicitrate transport via ABC system | ATP [cytosol] + 2 Citrate [extracellular space] + Iron (Fe3+) [extracellular space] + H2O [cytosol] → ADP [cytosol] + 2 Citrate [cytosol] + Iron (Fe3+) [cytosol] + H+ [cytosol] + Phosphate [cytosol] | several | - | contig00004_153 or contig00004_154 or contig00004_155 or (contig00004_153 and contig00004_154) or (contig00004_153 and contig00004_155) or (contig00004_154 and contig00004_155) or (contig00004_127 and contig00004_128 and contig00004_129) or (contig00004_153 and contig00004_154 and contig00004_155) | -
D-fructose transport via PEP:Pyr PTS | D-Fructose [extracellular space] + Phosphoenolpyruvate [cytosol] → D-Fructose 1-phosphate [cytosol] + Pyruvate [cytosol] | several | - | (contig00011_162 and contig00021_29) or (contig00011_162 and contig00020_34 and contig00021_29) | -
D-galactonate transport via proton symport, reversible | D-Galactonate [extracellular space] + H+ [extracellular space] → D-Galactonate [cytosol] + H+ [cytosol] | several | - | - | -
Galactarate transport in via proton symport | D Galactarate [extracellular space] + H+ [extracellular space] → D Galactarate [cytosol] + H+ [cytosol] | several | - | - | -
Galactomannan transport via ABC system | ATP [cytosol] + Galactomannan(n=4 repeat units mannose, alpha-1,4 man) [extracellular space] + H2O [cytosol] → ADP [cytosol] + Galactomannan(n=4 repeat units mannose, alpha-1,4 man) [cytosol] + H+ [cytosol] + Phosphate [cytosol] | several | - | contig00002_165 and contig00027_39 and contig00027_40 | -
Galactomannan transport via ABC system | ATP [cytosol] + Galactomannan(n=6 repeat units mannose, alpha-1,4 man) [extracellular space] + H2O [cytosol] → ADP [cytosol] + Galactomannan(n=6 repeat units mannose, alpha-1,4 man) [cytosol] + H+ [cytosol] + Phosphate [cytosol] | several | - | contig00002_165 and contig00027_39 and contig00027_40 | -
D-galactose transport via ABC system | ATP [cytosol] + D-Galactose [extracellular space] + H2O [cytosol] → ADP [cytosol] + D-Galactose [cytosol] + H+ [cytosol] + Phosphate [cytosol] | several | 3.6.3.17 | contig00003_73 or (contig00002_138 and contig00002_172) | -
D-glucosamine transport via PEP:Pyr PTS | D-Glucosamine [extracellular space] + Phosphoenolpyruvate [cytosol] → D-Glucosamine 6-phosphate [cytosol] + Pyruvate [cytosol] | several | - | contig00011_162 and contig00021_29 | -
Glucomannan transport via ABC system | ATP [cytosol] + Glucomannan (n=4 repeat units, glc beta-1,4 man) [extracellular space] + H2O [cytosol] → ADP [cytosol] + Glucomannan (n=4 repeat units, glc beta-1,4 man) [cytosol] + H+ [cytosol] + Phosphate [cytosol] | several | - | contig00002_165 and contig00027_39 and contig00027_40 | -
Glucomannan transport via ABC system | ATP [cytosol] + Glucomannan (n=6 repeat units, glc beta-1,4 man) [extracellular space] + H2O [cytosol] → ADP [cytosol] + Glucomannan (n=6 repeat units, glc beta-1,4 man) [cytosol] + H+ [cytosol] + Phosphate [cytosol] | several | - | contig00002_165 and contig00027_39 and contig00027_40 | -
D-glucose transport via ABC system | ATP [cytosol] + D-Glucose [extracellular space] + H2O [cytosol] → ADP [cytosol] + D-Glucose [cytosol] + H+ [cytosol] + Phosphate [cytosol] | several | 3.6.3.17 | contig00002_138 and contig00002_172 | -
D-glucose transport via PEP:Pyr PTS | D-Glucose [extracellular space] + Phosphoenolpyruvate [cytosol] → D-Glucose 6-phosphate [cytosol] + Pyruvate [cytosol] | several | - | contig00011_162 and contig00021_29 | -
L-glutamine transport via ABC system | ATP [cytosol] + L-Glutamine [extracellular space] + H2O [cytosol] → ADP [cytosol] + L-Glutamine [cytosol] + H+ [cytosol] + Phosphate [cytosol] | several | 3.6.3.21 | contig00016_79 or (contig00003_290 and contig00003_291 and contig00003_292) or (contig00004_196 and contig00005_24 and contig00008_13 and contig00016_132) | -
Glycine betaine transport via ABC system | ATP [cytosol] + Glycine betaine [extracellular space] + H2O [cytosol] → ADP [cytosol] + Glycine betaine [cytosol] + H+ [cytosol] + Phosphate [cytosol] | several | - | contig00001_333 or contig00001_401 or (contig00001_400 and contig00001_401) | -
Sn-Glycerol 3-phosphate transport via ABC system | ATP [cytosol] + Glycerol 3-phosphate [extracellular space] + H2O [cytosol] → ADP [cytosol] + Glycerol 3-phosphate [cytosol] + H+ [cytosol] + Phosphate [cytosol] | several | 3.6.3.20 | contig00002_137 and contig00031_14 | -
H2s transport (diffusion) | Hydrogen sulfide [cytosol] ⇌ Hydrogen sulfide [extracellular space] | several | - | none (spontaneous) | -
Hexanesulfonate transport via ABC system | ATP [cytosol] + H2O [cytosol] + Hexanesulfonate [extracellular space] → ADP [cytosol] + H+ [cytosol] + Hexanesulfonate [cytosol] + Phosphate [cytosol] | several | - | contig00002_266 and contig00002_267 | -
Ydroxyphenylacetate transport in via proton symporter | 4-Hydroxyphenylacetate [extracellular space] + H+ [extracellular space] → 4-Hydroxyphenylacetate [cytosol] + H+ [cytosol] | several | - | contig00024_39 | -
L-isoleucine transport via ABC system | ATP [cytosol] + H2O [cytosol] + L-Isoleucine [extracellular space] → ADP [cytosol] + H+ [cytosol] + L-Isoleucine [cytosol] + Phosphate [cytosol] | several | - | contig00002_340 and contig00003_60 and contig00003_63 and contig00019_50 and contig00022_25 | -
Inositol transport in via ABC transport | ATP [cytosol] + H2O [cytosol] + Myo-Inositol [extracellular space] → ADP [cytosol] + H+ [cytosol] + Myo-Inositol [cytosol] + Phosphate [cytosol] | several | - | contig00005_114 and contig00007_70 | -
Isethionate transport via ABC system | ATP [cytosol] + H2O [cytosol] + Isethionate [extracellular space] → ADP [cytosol] + H+ [cytosol] + Isethionate [cytosol] + Phosphate [cytosol] | several | - | contig00002_266 and contig00002_267 | -
Lactose transport via ABC system (import) | ATP [cytosol] + H2O [cytosol] + Lactose [extracellular space] → ADP [cytosol] + H+ [cytosol] + Lactose [cytosol] + Phosphate [cytosol] | several | - | contig00002_173 | -
Cysteate transport via ABC system | L-Cysteate [extracellular space] + ATP [cytosol] + H2O [cytosol] → L-Cysteate [cytosol] + ADP [cytosol] + H+ [cytosol] + Phosphate [cytosol] | several | - | contig00002_266 and contig00002_267 | -
L-leucine transport via ABC system | ATP [cytosol] + H2O [cytosol] + L-Leucine [extracellular space] → ADP [cytosol] + H+ [cytosol] + L-Leucine [cytosol] + Phosphate [cytosol] | several | - | contig00002_340 and contig00003_60 and contig00003_63 and contig00019_50 and contig00022_25 | -
L lysine transport out via proton antiport reversible | H+ [extracellular space] + L-Lysine [cytosol] → H+ [cytosol] + L-Lysine [extracellular space] | several | - | contig00001_714 | -
L-Lyxose transport (transport mechanism unknown - evidence from biolog data) | L-Lyxose [extracellular space] ⇌ L-Lyxose [cytosol] | several | - | - | -
MALTHPabc | ATP [cytosol] + H2O [cytosol] + Maltoheptaose [extracellular space] → ADP [cytosol] + H+ [cytosol] + Maltoheptaose [cytosol] + Phosphate [cytosol] | several | - | - | -
Maltotriose transport via ABC system | ATP [cytosol] + H2O [cytosol] + Maltotriose [extracellular space] → ADP [cytosol] + H+ [cytosol] + Maltotriose [cytosol] + Phosphate [cytosol] | several | 3.6.3 | contig00005_116 or (contig00002_138 and contig00002_172) | -
Maltose transport via ABC system | ATP [cytosol] + H2O [cytosol] + Maltose [extracellular space] → ADP [cytosol] + H+ [cytosol] + Maltose [cytosol] + Phosphate [cytosol] | several | 3.6.3.19 | contig00002_172 or contig00005_116 or (contig00001_760 and contig00007_73) or (contig00002_138 and contig00002_172) | -
Mannobiose transport via ABC transporter | ATP [cytosol] + H2O [cytosol] + Mannobiose (beta-1,4) [extracellular space] → ADP [cytosol] + H+ [cytosol] + Mannobiose (beta-1,4) [cytosol] + Phosphate [cytosol] | several | - | contig00008_134 | -
Mannotetraose transport via ABC transporter | ATP [cytosol] + H2O [cytosol] + Mannotetraose [extracellular space] → ADP [cytosol] + H+ [cytosol] + Mannotetraose [cytosol] + Phosphate [cytosol] | several | - | - | -
D-mannose transport via PEP:Pyr PTS | D-Mannose [extracellular space] + Phosphoenolpyruvate [cytosol] → D-Mannose 6-phosphate [cytosol] + Pyruvate [cytosol] | several | - | contig00011_162 and contig00021_29 | -
Melibiose transport via ABC system (import) | ATP [cytosol] + H2O [cytosol] + Melibiose [extracellular space] → ADP [cytosol] + H+ [cytosol] + Melibiose [cytosol] + Phosphate [cytosol] | several | - | contig00002_138 and contig00002_172 | -
D-methionine transport via ABC system | ATP [cytosol] + H2O [cytosol] + D-Methionine [extracellular space] → ADP [cytosol] + H+ [cytosol] + D-Methionine [cytosol] + Phosphate [cytosol] | several | - | contig00008_12 or (contig00001_439 and contig00034_13) | -
L-methionine transport via ABC system | ATP [cytosol] + H2O [cytosol] + L-Methionine [extracellular space] → ADP [cytosol] + H+ [cytosol] + L-Methionine [cytosol] + Phosphate [cytosol] | several | - | contig00008_12 or (contig00001_439 and contig00034_13) | -
Magnesium transport in/out via permease (no H+) | Magnesium [cytosol] ⇌ Magnesium [extracellular space] | several | - | contig00001_156 | -
Mannitol transport via PEP:Pyr PTS | D-Mannitol [extracellular space] + Phosphoenolpyruvate [cytosol] → D-Mannitol 1-phosphate [cytosol] + Pyruvate [cytosol] | several | - | contig00011_162 and contig00021_29 | -
Methanesulfonate transport via ABC system | ATP [cytosol] + H2O [cytosol] + Methanesulfonate [extracellular space] → ADP [cytosol] + H+ [cytosol] + Methanesulfonate [cytosol] + Phosphate [cytosol] | several | - | contig00002_266 and contig00002_267 | -
Nickel transport via ABC system | ATP [cytosol] + H2O [cytosol] + Nickel [extracellular space] → ADP [cytosol] + H+ [cytosol] + Nickel [cytosol] + Phosphate [cytosol] | several | 3.6.3.24 | contig00005_31 and contig00027_22 | -
PACt2r | H+ [extracellular space] + Phenylacetic acid [extracellular space] → H+ [cytosol] + Phenylacetic acid [cytosol] | several | - | - | -
Phosphate transport via ABC system | ATP [cytosol] + H2O [cytosol] + Phosphate [extracellular space] → ADP [cytosol] + H+ [cytosol] + 2 Phosphate [cytosol] | several | 3.6.3.27 | contig00007_243 | -
Propanoyl phosphate transport (transport mechanism unknown - evidence from biolog data) | Propanoyl phosphate [extracellular space] ⇌ Propanoyl phosphate [cytosol] | several | - | - | -
L-proline transport via ABC system | ATP [cytosol] + H2O [cytosol] + L-Proline [extracellular space] → ADP [cytosol] + H+ [cytosol] + Phosphate [cytosol] + L-Proline [cytosol] | several | - | contig00001_400 and contig00001_401 | -
Putrescine transport via ABC system | ATP [cytosol] + H2O [cytosol] + Putrescine [extracellular space] → ADP [cytosol] + H+ [cytosol] + Phosphate [cytosol] + Putrescine [cytosol] | several | 3.6.3.31 | (contig00001_667 and contig00001_745 and contig00003_307 and contig00003_308) or (contig00003_307 and contig00003_309 and contig00017_78 and contig00017_79) | -
L-rhamnose transport (ATP-dependent) | ATP [cytosol] + H2O [cytosol] + L-Rhamnose [extracellular space] → ADP [cytosol] + H+ [cytosol] + Phosphate [cytosol] + L-Rhamnose [cytosol] | several | - | contig00002_166 and contig00002_167 and contig00006_144 and contig00006_145 and contig00006_146 | -
L serine reversible transport via proton symport | H+ [extracellular space] + L-Serine [extracellular space] → H+ [cytosol] + L-Serine [cytosol] | several | - | - | -
Sulfate transport in via proton symport | H+ [extracellular space] + Sulfate [extracellular space] → H+ [cytosol] + Sulfate [cytosol] | several | - | contig00005_174 | -
Spermidine transport via ABC system | ATP [cytosol] + H2O [cytosol] + Spermidine [extracellular space] → ADP [cytosol] + H+ [cytosol] + Phosphate [cytosol] + Spermidine [cytosol] | several | 3.6.3.31 | (contig00001_667 and contig00001_745 and contig00003_307 and contig00003_308) or (contig00003_307 and contig00003_309 and contig00017_78 and contig00017_79) | -
Sucrose transport via PEP:Pyr PTS | Phosphoenolpyruvate [cytosol] + Sucrose [extracellular space] → Pyruvate [cytosol] + Sucrose 6-phosphate [cytosol] | several | - | contig00011_162 and contig00021_29 | -
Sulfoacetate transport via ABC system | ATP [cytosol] + H2O [cytosol] + Sulfoacetate [extracellular space] → ADP [cytosol] + H+ [cytosol] + Phosphate [cytosol] + Sulfoacetate [cytosol] | several | - | contig00002_266 and contig00002_267 | -
Taurine transport via ABC system | ATP [cytosol] + H2O [cytosol] + Taurine [extracellular space] → ADP [cytosol] + H+ [cytosol] + Phosphate [cytosol] + Taurine [cytosol] | several | 3.6.3.36 | contig00002_266 and contig00002_267 | -
Trehalose  transport via ABC system | ATP [cytosol] + H2O [cytosol] + Trehalose [extracellular space] → ADP [cytosol] + H+ [cytosol] + Phosphate [cytosol] + Trehalose [cytosol] | several | - | contig00005_116 | -
Trehalose transport via PEP:Pyr PTS | Phosphoenolpyruvate [cytosol] + Trehalose [extracellular space] → Pyruvate [cytosol] + Alpha,alpha'-Trehalose 6-phosphate [cytosol] | several | 2.7.1.69 | contig00011_162 and contig00021_29 | -
L-valine transport via ABC system | ATP [cytosol] + H2O [cytosol] + L-Valine [extracellular space] → ADP [cytosol] + H+ [cytosol] + Phosphate [cytosol] + L-Valine [cytosol] | several | - | contig00002_340 and contig00003_60 and contig00003_63 and contig00019_50 and contig00022_25 | -
D-xylose transport via ABC system | ATP [cytosol] + H2O [cytosol] + D-Xylose [extracellular space] → ADP [cytosol] + H+ [cytosol] + Phosphate [cytosol] + D-Xylose [cytosol] | several | - | (contig00003_48 and contig00007_50 and contig00021_47) or (contig00002_166 and contig00002_167 and contig00006_144 and contig00006_145 and contig00006_146) | -
Zinc transport via ABC system | ATP [cytosol] + H2O [cytosol] + Zinc [extracellular space] → ADP [cytosol] + H+ [cytosol] + Phosphate [cytosol] + Zinc [cytosol] | several | 3.6.3.5 | contig00001_643 | -
Facilitated diffusion | Folate [extracellular space] → Folate [cytosol] | several | - | - | -
Acetoin transport via ABC system | R Acetoin [extracellular space] + ATP [cytosol] + H2O [cytosol] → R Acetoin [cytosol] + ADP [cytosol] + H+ [cytosol] + Phosphate [cytosol] | several | - | contig00003_271 and contig00009_137 | -
Acetoin efflux  via ABC system | R Acetoin [cytosol] + ATP [cytosol] + H2O [cytosol] → R Acetoin [extracellular space] + ADP [cytosol] + H+ [cytosol] + Phosphate [cytosol] | several | - | contig00003_271 and contig00009_137 | -
Copper transport via ABC system | ATP [cytosol] + Copper [extracellular space] + H2O [cytosol] → ADP [cytosol] + Copper [cytosol] + H+ [cytosol] + Phosphate [cytosol] | several | 3.6.3.4 | - | -
Copper export via ATPase | ATP [cytosol] + Copper [cytosol] + H2O [cytosol] → ADP [cytosol] + Copper [extracellular space] + H+ [cytosol] + Phosphate [cytosol] | several | 3.6.3.4 | contig00019_34 | -
D-ribose transport via ABC system | ATP [cytosol] + H2O [cytosol] + D-Ribose [extracellular space] → ADP [cytosol] + H+ [cytosol] + Phosphate [cytosol] + D-Ribose [cytosol] | several | 3.6.3.17 | (contig00001_459 and contig00007_50) or (contig00002_93 and contig00003_138 and contig00007_50) or (contig00003_44 and contig00003_74 and contig00003_75 and contig00021_50) | -
D ribose transport out via ABC system | ATP [cytosol] + H2O [cytosol] + D-Ribose [cytosol] → ADP [cytosol] + H+ [cytosol] + Phosphate [cytosol] + D-Ribose [extracellular space] | several | - | contig00003_44 and contig00003_74 and contig00003_75 and contig00021_50 | -

Genes: contig00011_162, contig00021_29, contig00003_271, contig00009_137, contig00002_340, contig00003_60, contig00003_63, contig00019_50, contig00022_25, contig00022_1, contig00001_760, contig00002_266, contig00002_267, contig00001_158, contig00008_134, contig00001_333, contig00019_34, contig00005_31, contig00027_40, contig00004_127, contig00006_264, contig00026_53, contig00026_54, contig00004_153, contig00004_154, contig00004_155, contig00004_128, contig00004_129, contig00020_34, contig00002_165, contig00027_39, contig00003_73, contig00002_138, contig00002_172, contig00016_79, contig00003_290, contig00003_291, contig00003_292, contig00004_196, contig00005_24, contig00008_13, contig00016_132, contig00001_401, contig00001_400, contig00002_137, contig00031_14, contig00024_39, contig00005_114, contig00007_70, contig00002_173, contig00001_714, contig00005_116, contig00007_73, contig00008_12, contig00001_439, contig00034_13, contig00001_156, contig00027_22, contig00007_243, contig00001_667, contig00001_745, contig00003_307, contig00003_308, contig00003_309, contig00017_78, contig00017_79, contig00001_459, contig00007_50, contig00002_93, contig00003_138, contig00003_44, contig00003_74, contig00003_75, contig00021_50, contig00002_166, contig00002_167, contig00006_144, contig00006_145, contig00006_146, contig00005_174, contig00003_48, contig00021_47, contig00001_643

Subsystem: Transport